A KEGG organism pathway
Organism: Bradyrhizobium roseum (Prokaryotes > Bacteria > Alphaproteobacteria > Bradyrhizobium)
Projected from a reference pathway through KEGG orthologs, so not all of it need apply to this organism.
Only part of this genome's gene assignments is listed here. (part 7 of 8)

## Further reactions
* Molybdoenzyme molybdenum cofactor <=> Guanylyl molybdenum cofactor. Molybdoenzyme molybdenum cofactor + GTP <=> Guanylyl molybdenum cofactor + Diphosphate (R11581, EC 2.7.7.77). Catalysed by molybdenum cofactor guanylyltransferase: mobA (QUH67_07865).
* Dopamine <=> 3,4-Dihydroxyphenylacetaldehyde. Dopamine + H2O + Oxygen <=> 3,4-Dihydroxyphenylacetaldehyde + Ammonia + Hydrogen peroxide (R04300, EC 1.4.3.21, 1.4.3.4). Catalysed by monoamine oxidase: QUH67_01465; primary-amine oxidase: QUH67_29100.
* 3-Methoxytyramine <=> 3-Methoxy-4-hydroxyphenylacetaldehyde. 3-Methoxytyramine + H2O + Oxygen <=> 3-Methoxy-4-hydroxyphenylacetaldehyde + Hydrogen peroxide + Ammonia (R04890, EC 1.4.3.4). Catalysed by monoamine oxidase: QUH67_01465.
* 5-Oxoproline <=> L-Glutamate. ATP + 5-Oxoproline + 2 H2O <=> ADP + Orthophosphate + L-Glutamate (R00251, EC 3.5.2.9). Catalysed by 5-oxoprolinase (ATP-hydrolysing) subunit A: QUH67_17740.
* Propanoate <=> Propanoyl-CoA. ATP + Propanoate + CoA <=> AMP + Diphosphate + Propanoyl-CoA (R00925, EC 6.2.1.1). Catalysed by acetyl-CoA synthetase: acs, QUH67_06080, QUH67_20695.
* D-Tagatose 6-phosphate <=> D-Tagatose 1,6-bisphosphate. D-Tagatose 6-phosphate + ATP <=> D-Tagatose 1,6-bisphosphate + ADP (R03236, EC 2.7.1.11). Catalysed by 6-phosphofructokinase 2: QUH67_33140.
* D-Tagatose 6-phosphate <=> D-Tagatose 1,6-bisphosphate. CTP + D-Tagatose 6-phosphate <=> CDP + D-Tagatose 1,6-bisphosphate (R03237, EC 2.7.1.11). Catalysed by 6-phosphofructokinase 2: QUH67_33140.
* D-Tagatose 6-phosphate <=> D-Tagatose 1,6-bisphosphate. UTP + D-Tagatose 6-phosphate <=> UDP + D-Tagatose 1,6-bisphosphate (R03238, EC 2.7.1.11). Catalysed by 6-phosphofructokinase 2: QUH67_33140.
* D-Tagatose 6-phosphate <=> D-Tagatose 1,6-bisphosphate. ITP + D-Tagatose 6-phosphate <=> IDP + D-Tagatose 1,6-bisphosphate (R03239, EC 2.7.1.11). Catalysed by 6-phosphofructokinase 2: QUH67_33140.
* 4-Aminobutyraldehyde <=> 4-Aminobutanoate. 4-Aminobutyraldehyde + NADP+ + H2O <=> 4-Aminobutanoate + NADPH + H+ (R01986, EC 1.2.1.3). Catalysed by aldehyde dehydrogenase (NAD+): QUH67_06705, QUH67_26565.
* 4-Aminobutyraldehyde <=> 4-Aminobutanoate. 4-Aminobutyraldehyde + NAD+ + H2O <=> 4-Aminobutanoate + NADH + H+ (R02549, EC 1.2.1.3). Catalysed by aldehyde dehydrogenase (NAD+): QUH67_06705, QUH67_26565.
* N-Methylputrescine <=> 1-Methylpyrrolinium. N-Methylputrescine + Oxygen + H+ <=> 1-Methylpyrrolinium + Hydrogen peroxide + Ammonia (R04027, EC 1.4.3.21). Catalysed by primary-amine oxidase: QUH67_29100.
* 5-Hydroxy-N-formylkynurenine <=> 5-Hydroxykynurenine. 5-Hydroxy-N-formylkynurenine + H2O <=> 5-Hydroxykynurenine + Formate (R04911, EC 3.5.1.9). Catalysed by arylformamidase: QUH67_26240, QUH67_27260.
* L-Noradrenaline <=> 3,4-Dihydroxymandelaldehyde. L-Noradrenaline + H2O + Oxygen <=> 3,4-Dihydroxymandelaldehyde + Ammonia + Hydrogen peroxide (R02532, EC 1.4.3.4). Catalysed by monoamine oxidase: QUH67_01465.
* 3,4-Dihydroxymandelaldehyde <=> L-Adrenaline. L-Adrenaline + H2O + Oxygen <=> 3,4-Dihydroxymandelaldehyde + Methylamine + Hydrogen peroxide (R02919, EC 1.4.3.4). Catalysed by monoamine oxidase: QUH67_01465.
* L-Metanephrine <=> 3-Methoxy-4-hydroxyphenylglycolaldehyde. L-Metanephrine + H2O + Oxygen <=> 3-Methoxy-4-hydroxyphenylglycolaldehyde + Hydrogen peroxide + Methylamine (R04894, EC 1.4.3.4). Catalysed by monoamine oxidase: QUH67_01465.
* 3,4-Dihydroxymandelaldehyde <=> 3,4-Dihydroxyphenylethyleneglycol. 3,4-Dihydroxyphenylethyleneglycol + NAD+ <=> 3,4-Dihydroxymandelaldehyde + NADH + H+ (R04880, EC 1.1.1.1). Catalysed by alcohol dehydrogenase: QUH67_26685; S-(hydroxymethyl)glutathione dehydrogenase / alcohol dehydrogenase: QUH67_13120, QUH67_14475, QUH67_31975; alcohol dehydrogenase, propanol-preferring: QUH67_26685, QUH67_17890, QUH67_20080.
* L-Normetanephrine <=> 3-Methoxy-4-hydroxyphenylglycolaldehyde. L-Normetanephrine + H2O + Oxygen <=> 3-Methoxy-4-hydroxyphenylglycolaldehyde + Ammonia + Hydrogen peroxide (R04893, EC 1.4.3.4). Catalysed by monoamine oxidase: QUH67_01465.
* Creatinine <=> Creatine. Creatinine + H2O <=> Creatine (R01884, EC 3.5.2.10). Catalysed by creatinine amidohydrolase: QUH67_32960, QUH67_34660.
* Creatinine <=> N-Methylhydantoin. Creatinine + H2O <=> N-Methylhydantoin + Ammonia (R02922, EC 3.5.4.21). Catalysed by cytosine/creatinine deaminase: QUH67_27025.
* N-Methylhydantoin <=> N-Carbamoylsarcosine. ATP + N-Methylhydantoin + 2 H2O <=> ADP + Orthophosphate + N-Carbamoylsarcosine (R03187, EC 3.5.2.14). Catalysed by N-methylhydantoinase A: QUH67_10180, QUH67_22315, QUH67_27035, QUH67_29030; N-methylhydantoinase B: QUH67_10185, QUH67_22310, QUH67_27040, QUH67_29025.
* L-Glutamate 5-semialdehyde <=> L-Glutamate. L-Glutamate 5-semialdehyde + NAD+ + H2O <=> L-Glutamate + NADH + H+ (R00245, EC 1.2.1.88). Catalysed by RHH-type transcriptional regulator, proline utilization regulon repressor / proline dehydrogenase / delta 1-pyrroline-5-carboxylate dehydrogenase: putA.
* sn-Glycerol 3-phosphate <=> Glycerol. ATP + Glycerol <=> ADP + sn-Glycerol 3-phosphate (R00847, EC 2.7.1.30). Catalysed by glycerol kinase: glpK (QUH67_04345).
* sn-Glycerol 3-phosphate <=> 1-Acyl-sn-glycerol 3-phosphate. Acyl phosphate + sn-Glycerol 3-phosphate <=> 1-Acyl-sn-glycerol 3-phosphate + Orthophosphate (R12241, EC 2.3.1.275). Catalysed by acyl phosphate:glycerol-3-phosphate acyltransferase: plsY (QUH67_15160).
* 1-Aminocyclopropane-1-carboxylate <=> 2-Oxobutanoate. 1-Aminocyclopropane-1-carboxylate + H2O <=> 2-Oxobutanoate + Ammonia (R00997, EC 3.5.99.7). Catalysed by 1-aminocyclopropane-1-carboxylate deaminase: QUH67_02715.
* 4-Deoxy-L-threo-hex-4-enopyranuronate <=> 5-Dehydro-4-deoxy-D-glucuronate (R13196, EC 4.2.99.25). Catalysed by unsaturated pyranuronate lyase: QUH67_33180.
* Ethanolamine <=> Acetaldehyde. Ethanolamine <=> Acetaldehyde + Ammonia (R00749, EC 4.3.1.7). Catalysed by ethanolamine ammonia-lyase small subunit: eutC (QUH67_11885).
* CDP-diacylglycerol <=> Phosphatidylglycerophosphate. CDP-diacylglycerol + sn-Glycerol 3-phosphate <=> CMP + Phosphatidylglycerophosphate (R01801, EC 2.7.8.5). Catalysed by CDP-diacylglycerol---glycerol-3-phosphate 3-phosphatidyltransferase: pgsA (QUH67_29965).
* D-Glucose 6-phosphate <=> D-Fructose 6-phosphate (R00771, EC 5.3.1.9). Catalysed by transaldolase / glucose-6-phosphate isomerase: QUH67_08035.
* D-Ornithine <=> 5-Amino-2-oxopentanoic acid. D-Ornithine + 2-Oxo acid <=> 5-Amino-2-oxopentanoic acid + D-Amino acid (R02459, EC 2.6.1.21). Catalysed by D-alanine transaminase: QUH67_30485.
* Glutathione <=> Cys-Gly. Glutathione + H2O <=> Cys-Gly + L-Glutamate (R00494, EC 3.4.19.13). Catalysed by gamma-glutamyltranspeptidase / glutathione hydrolase: ggt (QUH67_00355), ggt (QUH67_00895), QUH67_07440, QUH67_26410, ggt (QUH67_28840).
* Cys-Gly <=> Glycine + L-Cysteine. Cys-Gly + H2O <=> L-Cysteine + Glycine (R00899, EC 3.4.11.1). Catalysed by leucyl aminopeptidase: QUH67_04460, QUH67_20045.
* Glutathione <=> (5-L-Glutamyl)-L-amino acid. Glutathione + L-Amino acid <=> Cys-Gly + (5-L-Glutamyl)-L-amino acid (R01262, EC 2.3.2.2). Catalysed by gamma-glutamyltranspeptidase / glutathione hydrolase: ggt, QUH67_07440, QUH67_26410.
* Glutathione <=> R-S-Glutathione. RX + Glutathione <=> Halide + R-S-Glutathione (R03522, EC 2.5.1.18). Catalysed by glutathione S-transferase: QUH67_00645, QUH67_00905, QUH67_02895, gstA (QUH67_03435), QUH67_04120, QUH67_05370, QUH67_05460, QUH67_06960, QUH67_08210, QUH67_08780, QUH67_09575, QUH67_14900, QUH67_15605, QUH67_18740, QUH67_19145, QUH67_23405, QUH67_24835, QUH67_24965, QUH67_29545, QUH67_29610, QUH67_34410.
* R-S-Glutathione <=> R-S-Cysteinylglycine. R-S-Glutathione + H2O <=> R-S-Cysteinylglycine + L-Glutamate (R03916, EC 2.3.2.2). Catalysed by gamma-glutamyltranspeptidase / glutathione hydrolase: ggt, QUH67_07440, QUH67_26410.
* R-S-Cysteinylglycine <=> S-Substituted L-cysteine. R-S-Cysteinylglycine + H2O <=> S-Substituted L-cysteine + Glycine (R04951, EC 3.4.11.1). Catalysed by leucyl aminopeptidase: QUH67_04460, QUH67_20045.
* Glutathione disulfide <=> Glutathione. 2 Glutathione + NADP+ <=> Glutathione disulfide + NADPH + H+ (R00115, EC 1.8.1.7). Catalysed by glutathione reductase (NADPH): QUH67_20025, gor (QUH67_22055).
* Glutathione <=> 5-Oxoproline + Cys-Gly. Glutathione <=> Cys-Gly + 5-Oxoproline (R11861, EC 4.3.2.7). Catalysed by glutathione-specific gamma-glutamylcyclotransferase: QUH67_31355.
* Glutathione disulfide <=> Glutathione. Hydrogen peroxide + 2 Glutathione <=> Glutathione disulfide + 2 H2O (R00274, EC 1.11.1.9). Catalysed by glutathione peroxidase: QUH67_08140, QUH67_19840.
* Glutathione disulfide <=> Glutathione. 2 Glutathione + ROOH <=> Glutathione disulfide + H2O + ROH (R12578, EC 1.11.1.27). Catalysed by glutaredoxin/glutathione-dependent peroxiredoxin: QUH67_31870.
* L-Fuculose 1-phosphate <=> Glycerone phosphate. L-Fuculose 1-phosphate <=> Glycerone phosphate + (S)-Lactaldehyde (R02262, EC 4.1.2.17). Catalysed by L-fuculose-phosphate aldolase: QUH67_11610.
* L-Fucose <=> L-Fucono-1,5-lactone. L-Fucose + NAD+ <=> L-Fucono-1,5-lactone + NADH + H+ (R08926, EC 1.1.1.122). Catalysed by D-threo-aldose 1-dehydrogenase: QUH67_22210.
* L-Fucono-1,5-lactone <=> L-Fuconate. L-Fucono-1,5-lactone + H2O <=> L-Fuconate (R10689, EC 3.1.1.120). Catalysed by L-fucono-1,5-lactonase: QUH67_22205.
* Peptide <=> L-Proline. Peptide + H2O <=> L-Proline + Peptide (R00135, EC 3.4.11.5). Catalysed by proline iminopeptidase: pip (QUH67_08090).
* (R)-Malate <=> Pyruvate. (R)-Malate + NAD+ <=> Pyruvate + CO2 + NADH + H+ (R00215, EC 1.1.1.83). Catalysed by tartrate dehydrogenase/decarboxylase / D-malate dehydrogenase: QUH67_17060, QUH67_26225.
* 4-Hydroxy-2-oxoglutarate <=> Glyoxylate. 4-Hydroxy-2-oxoglutarate <=> Pyruvate + Glyoxylate (R00470, EC 4.1.3.42). Catalysed by 2-dehydro-3-deoxyphosphogluconate aldolase / (4S)-4-hydroxy-2-oxoglutarate aldolase: eda.
* Formamide <=> Ammonia. Formamide + H2O <=> Formate + Ammonia (R00524, EC 3.5.1.49). Catalysed by formamidase: QUH67_27345.
* ITP <=> IMP. ITP + H2O <=> IMP + Diphosphate (R00720, EC 3.6.1.66). Catalysed by XTP/dITP diphosphohydrolase: rdgB; nucleoside triphosphate diphosphatase: mazG.
* ITP <=> IDP. ATP + IDP <=> ADP + ITP (R00722, EC 2.7.4.6). Catalysed by nucleoside-diphosphate kinase: ndk.
* Ethanol <=> Acetaldehyde. Ethanol + NAD+ <=> Acetaldehyde + NADH + H+ (R00754, EC 1.1.1.1). Catalysed by alcohol dehydrogenase: QUH67_26685; S-(hydroxymethyl)glutathione dehydrogenase / alcohol dehydrogenase: QUH67_13120, QUH67_14475, QUH67_31975; alcohol dehydrogenase, propanol-preferring: QUH67_26685, QUH67_17890, QUH67_20080.
* D-Ribose <=> D-Ribose 5-phosphate. ATP + D-Ribose <=> ADP + D-Ribose 5-phosphate (R01051, EC 2.7.1.15). Catalysed by ribokinase: rbsK (QUH67_26530).
* O-Acetyl-L-homoserine <=> L-Homocysteine. O-Acetyl-L-homoserine + Hydrogen sulfide <=> L-Homocysteine + Acetate (R01287, EC 2.5.1.49). Catalysed by O-acetylhomoserine (thiol)-lyase: QUH67_15855, QUH67_26955.
* Phenyllactate <=> Phenylpyruvate. Phenyllactate + NAD+ <=> Phenylpyruvate + NADH + H+ (R01370, EC 1.1.1.237). Catalysed by hydroxycarboxylate dehydrogenase B: QUH67_11825, QUH67_30270.
* Phenyllactate <=> Phenylpyruvate. Phenyllactate + NADP+ <=> Phenylpyruvate + NADPH + H+ (R01371, EC 1.1.1.237). Catalysed by hydroxycarboxylate dehydrogenase B: QUH67_11825, QUH67_30270.
* 5-Methylcytosine <=> Thymine. 5-Methylcytosine + H2O <=> Thymine + Ammonia (R01411, EC 3.5.4.1). Catalysed by cytosine/creatinine deaminase: QUH67_27025.
* Cob(I)alamin <=> Cobamide coenzyme. ATP + Cob(I)alamin <=> Triphosphate + Cobamide coenzyme (R01492, EC 2.5.1.17). Catalysed by cob(I)alamin adenosyltransferase: QUH67_31495; cob(I)alamin adenosyltransferase: cobO.
* Deoxycytidine <=> dCMP. dCMP + H2O <=> Deoxycytidine + Orthophosphate (R01664, EC 3.1.3.5, 3.1.3.89). Catalysed by 5'-nucleotidase: QUH67_09550; 5'/3'-nucleotidase: surE; 5'-nucleotidase: QUH67_08970.
* Pyridoxal <=> Pyridoxamine. Pyridoxamine + H2O + Oxygen <=> Pyridoxal + Ammonia + Hydrogen peroxide (R01710, EC 1.4.3.5). Catalysed by pyridoxamine 5'-phosphate oxidase: pdxH.
* Pyridoxal <=> Pyridoxine. Pyridoxine + Oxygen <=> Pyridoxal + Hydrogen peroxide (R01711, EC 1.4.3.5). Catalysed by pyridoxamine 5'-phosphate oxidase: pdxH.
* (R)-S-Lactoylglutathione <=> (R)-Lactate. (R)-S-Lactoylglutathione + H2O <=> Glutathione + (R)-Lactate (R01736, EC 3.1.2.6). Catalysed by hydroxyacylglutathione hydrolase: gloB (QUH67_03035), QUH67_34150.
* O-Acetyl-L-homoserine <=> L-Homoserine. Acetyl-CoA + L-Homoserine <=> CoA + O-Acetyl-L-homoserine (R01776, EC 2.3.1.31). Catalysed by homoserine O-acetyltransferase/O-succinyltransferase: QUH67_02140, QUH67_27100, QUH67_31330.
* O-Acetyl-L-homoserine <=> L-Homocysteine. O-Acetyl-L-homoserine + Thiosulfate + Thioredoxin + H+ <=> L-Homocysteine + Sulfite + Thioredoxin disulfide + Acetate (R02026). Catalysed by O-acetylhomoserine (thiol)-lyase: QUH67_15855, QUH67_26955.
* Imidazole-4-acetaldehyde <=> Imidazole-4-acetate. Imidazole-4-acetaldehyde + NAD+ + H2O <=> Imidazole-4-acetate + NADH + H+ (R04065, EC 1.2.1.3). Catalysed by aldehyde dehydrogenase (NAD+): QUH67_06705, QUH67_26565.
* N-Methylhistamine <=> Methylimidazole acetaldehyde. N-Methylhistamine + H2O + Oxygen <=> Methylimidazole acetaldehyde + Ammonia + Hydrogen peroxide (R04674, EC 1.4.3.4). Catalysed by monoamine oxidase: QUH67_01465.
* Nicotinamide-beta-riboside <=> Nicotinamide D-ribonucleotide. Nicotinamide D-ribonucleotide + H2O <=> Nicotinamide-beta-riboside + Orthophosphate (R02323, EC 3.1.3.5). Catalysed by 5'-nucleotidase: QUH67_09550; 5'/3'-nucleotidase: surE.
* Nicotinamide D-ribonucleotide <=> NAD+. NAD+ + H2O <=> AMP + Nicotinamide D-ribonucleotide (R00103, EC 3.6.1.22, 3.6.1.9). Catalysed by NAD+ diphosphatase: nudC; nucleoside triphosphate diphosphatase: mazG.
* Nicotinamide D-ribonucleotide <=> NAD+. ATP + Nicotinamide D-ribonucleotide <=> Diphosphate + NAD+ (R00137, EC 2.7.7.18). Catalysed by nicotinate-nucleotide adenylyltransferase: QUH67_02075.
* Nicotinamide D-ribonucleotide <=> Nicotinate D-ribonucleotide. Nicotinamide D-ribonucleotide + H2O <=> Nicotinate D-ribonucleotide + Ammonia (R02322, EC 3.5.1.42). Catalysed by nicotinamide-nucleotide amidase: QUH67_18230.
* 2-Dehydro-3-deoxy-L-rhamnonate <=> 2,4-Diketo-3-deoxy-L-fuconate. 2-Dehydro-3-deoxy-L-rhamnonate + NAD+ <=> 2,4-Diketo-3-deoxy-L-fuconate + NADH + H+ (R11339, EC 1.1.1.401). Catalysed by 2-dehydro-3-deoxy-L-rhamnonate dehydrogenase (NAD+): QUH67_20880.
* 2,4-Diketo-3-deoxy-L-fuconate <=> (S)-Lactate. 2,4-Diketo-3-deoxy-L-fuconate + H2O <=> (S)-Lactate + Pyruvate (R10691, EC 3.7.1.26). Catalysed by 2,4-didehydro-3-deoxy-L-rhamnonate hydrolase: QUH67_20555.
* Deoxycytidine <=> Deoxyuridine. Deoxycytidine + H2O <=> Deoxyuridine + Ammonia (R02485, EC 3.5.4.5). Catalysed by cytidine deaminase: QUH67_05335.
* Deoxyuridine <=> dUMP. dUMP + H2O <=> Deoxyuridine + Orthophosphate (R02102, EC 3.1.3.5, 3.1.3.89). Catalysed by 5'-nucleotidase: QUH67_09550; 5'/3'-nucleotidase: surE; 5'-nucleotidase: QUH67_08970.
* Deoxyuridine <=> Uracil. Deoxyuridine + Orthophosphate <=> Uracil + 2-Deoxy-D-ribose 1-phosphate (R02484, EC 2.4.2.4). Catalysed by thymidine phosphorylase: QUH67_17940.
* (R)-Lactaldehyde <=> Methylglyoxal. (R)-Lactaldehyde + NAD+ <=> Methylglyoxal + NADH + H+ (R02527, EC 1.1.1.79). Catalysed by glyoxylate/hydroxypyruvate reductase: QUH67_05395, QUH67_12780, QUH67_22450.
* (R)-S-Lactoylglutathione <=> Methylglyoxal. (R)-S-Lactoylglutathione <=> Glutathione + Methylglyoxal (R02530, EC 4.4.1.5). Catalysed by lactoylglutathione lyase: QUH67_18735, QUH67_30065.
* beta-D-Fructose 6-phosphate <=> alpha-D-Glucose 6-phosphate. alpha-D-Glucose 6-phosphate <=> beta-D-Fructose 6-phosphate (R02740, EC 5.3.1.9). Catalysed by transaldolase / glucose-6-phosphate isomerase: QUH67_08035.
* 2-Deoxy-D-ribose 5-phosphate <=> Deoxyribose. 2-Deoxy-D-ribose 5-phosphate + ADP <=> Deoxyribose + ATP (R02750, EC 2.7.1.15). Catalysed by ribokinase: rbsK.
* 3-Oxoacyl-[acyl-carrier protein] <=> (3R)-3-Hydroxyacyl-[acyl-carrier protein]. (3R)-3-Hydroxyacyl-[acyl-carrier protein] + NADP+ <=> 3-Oxoacyl-[acyl-carrier protein] + NADPH + H+ (R02767, EC 1.1.1.100). Catalysed by 3-oxoacyl-[acyl-carrier protein] reductase: QUH67_31815.
* (3R)-3-Hydroxyacyl-[acyl-carrier protein] <=> trans-2,3-Dehydroacyl-[acyl-carrier protein]. (3R)-3-Hydroxyacyl-[acyl-carrier protein] <=> trans-2,3-Dehydroacyl-[acyl-carrier protein] + H2O (R10208, EC 4.2.1.59). Catalysed by 3-hydroxyacyl-[acyl-carrier protein] dehydratase / trans-2-decenoyl-[acyl-carrier protein] isomerase: fabA; 3-hydroxyacyl-[acyl-carrier-protein] dehydratase: fabZ.
* UDP-N-acetylmuramoyl-L-alanine <=> UDP-N-acetylmuramoyl-L-alanyl-D-glutamate. ATP + UDP-N-acetylmuramoyl-L-alanine + D-Glutamate <=> ADP + Orthophosphate + UDP-N-acetylmuramoyl-L-alanyl-D-glutamate (R02783, EC 6.3.2.9). Catalysed by UDP-N-acetylmuramoylalanine--D-glutamate ligase: murD (QUH67_28300).
* UDP-N-acetylmuramoyl-L-alanyl-gamma-D-glutamyl-L-lysine <=> UDPMurNAc(oyl-L-Ala-D-gamma-Glu-L-Lys-D-Ala-D-Ala). ATP + UDP-N-acetylmuramoyl-L-alanyl-gamma-D-glutamyl-L-lysine + D-Alanyl-D-alanine <=> ADP + Orthophosphate + UDPMurNAc(oyl-L-Ala-D-gamma-Glu-L-Lys-D-Ala-D-Ala) (R04573, EC 6.3.2.10). Catalysed by UDP-N-acetylmuramoyl-tripeptide--D-alanyl-D-alanine ligase: murF.
* UDPMurNAc(oyl-L-Ala-D-gamma-Glu-L-Lys-D-Ala-D-Ala) <=> MurAc(oyl-L-Ala-D-gamma-Glu-L-Lys-D-Ala-D-Ala)-diphospho-undecaprenol. UDPMurNAc(oyl-L-Ala-D-gamma-Glu-L-Lys-D-Ala-D-Ala) + di-trans,poly-cis-Undecaprenyl phosphate <=> UMP + MurAc(oyl-L-Ala-D-gamma-Glu-L-Lys-D-Ala-D-Ala)-diphospho-undecaprenol (R05629, EC 2.7.8.13). Catalysed by phospho-N-acetylmuramoyl-pentapeptide-transferase: mraY.
* MurAc(oyl-L-Ala-D-gamma-Glu-L-Lys-D-Ala-D-Ala)-diphospho-undecaprenol <=> Undecaprenyl-diphospho-N-acetylmuramoyl-(N-acetylglucosamine)-L-alanyl-gamma-D-glutamyl-L-lysyl-D-alanyl-D-alanine. MurAc(oyl-L-Ala-D-gamma-Glu-L-Lys-D-Ala-D-Ala)-diphospho-undecaprenol + UDP-N-acetyl-alpha-D-glucosamine <=> Undecaprenyl-diphospho-N-acetylmuramoyl-(N-acetylglucosamine)-L-alanyl-gamma-D-glutamyl-L-lysyl-D-alanyl-D-alanine + UDP (R05662, EC 2.4.1.227). Catalysed by UDP-N-acetylglucosamine--N-acetylmuramyl-(pentapeptide) pyrophosphoryl-undecaprenol N-acetylglucosamine transferase: murG.
* XTP <=> Xanthosine 5'-phosphate. XTP + H2O <=> Xanthosine 5'-phosphate + Diphosphate (R02720, EC 3.6.1.66). Catalysed by XTP/dITP diphosphohydrolase: rdgB.
* 5-Hydroxyindoleacetaldehyde <=> Serotonin. Serotonin + H2O + Oxygen <=> 5-Hydroxyindoleacetaldehyde + Ammonia + Hydrogen peroxide (R02908, EC 1.4.3.4). Catalysed by monoamine oxidase: QUH67_01465.
* Pantetheine <=> Pantetheine 4'-phosphate. ATP + Pantetheine <=> ADP + Pantetheine 4'-phosphate (R02971, EC 2.7.1.33). Catalysed by type I pantothenate kinase: coaA.
* UDP-N-acetylmuramoyl-L-alanine <=> UDP-N-acetylmuramate. ATP + UDP-N-acetylmuramate + L-Alanine <=> ADP + Orthophosphate + UDP-N-acetylmuramoyl-L-alanine (R03193, EC 6.3.2.8). Catalysed by UDP-N-acetylmuramate--alanine ligase: murC (QUH67_28275).
* 4-Trimethylammoniobutanal <=> 4-Trimethylammoniobutanoate. 4-Trimethylammoniobutanal + NAD+ + H2O <=> 4-Trimethylammoniobutanoate + NADH + H+ (R03283, EC 1.2.1.3). Catalysed by aldehyde dehydrogenase (NAD+): QUH67_06705, QUH67_26565.
* 3-Hydroxyphenylacetate <=> 3,4-Dihydroxyphenylacetate. 3-Hydroxyphenylacetate + Oxygen + NADH + H+ <=> 3,4-Dihydroxyphenylacetate + NAD+ + H2O (R03299, EC 1.14.14.9). Catalysed by 4-hydroxyphenylacetate 3-monooxygenase: QUH67_22440.
* 2-Carboxy-2,5-dihydro-5-oxofuran-2-acetate <=> 3-Carboxy-cis,cis-muconate (R03307, EC 5.5.1.2). Catalysed by 3-carboxy-cis,cis-muconate cycloisomerase: pcaB (QUH67_17320), QUH67_24270.
* 3-Carboxy-cis,cis-muconate <=> 3,4-Dihydroxybenzoate. 3,4-Dihydroxybenzoate + Oxygen <=> 3-Carboxy-cis,cis-muconate (R01631, EC 1.13.11.3). Catalysed by protocatechuate 3,4-dioxygenase, alpha subunit: pcaG (QUH67_34015); protocatechuate 3,4-dioxygenase, beta subunit: pcaH (QUH67_34020).
* (R)-3-(4-Hydroxyphenyl)lactate <=> 3-(4-Hydroxyphenyl)pyruvate. (R)-3-(4-Hydroxyphenyl)lactate + NAD+ <=> 3-(4-Hydroxyphenyl)pyruvate + NADH + H+ (R03337, EC 1.1.1.237). Catalysed by hydroxycarboxylate dehydrogenase B: QUH67_11825, QUH67_30270.
* (R)-3-(4-Hydroxyphenyl)lactate <=> 3-(4-Hydroxyphenyl)pyruvate. (R)-3-(4-Hydroxyphenyl)lactate + NADP+ <=> 3-(4-Hydroxyphenyl)pyruvate + NADPH + H+ (R03339, EC 1.1.1.237). Catalysed by hydroxycarboxylate dehydrogenase B: QUH67_11825, QUH67_30270.
* 2-Carboxy-2,5-dihydro-5-oxofuran-2-acetate <=> 2-Oxo-2,3-dihydrofuran-5-acetate. 2-Carboxy-2,5-dihydro-5-oxofuran-2-acetate <=> 2-Oxo-2,3-dihydrofuran-5-acetate + CO2 (R03470, EC 4.1.1.44). Catalysed by 4-carboxymuconolactone decarboxylase: QUH67_13605, QUH67_13650, QUH67_24280, QUH67_33880.
* 2',3'-Cyclic AMP <=> 3'-AMP. 2',3'-Cyclic AMP + H2O <=> 3'-AMP (R03537, EC 3.1.4.16). Catalysed by 2',3'-cyclic-nucleotide 2'-phosphodiesterase: QUH67_05290.
* 3'-AMP <=> Adenosine. 3'-AMP + H2O <=> Adenosine + Orthophosphate (R01562, EC 3.1.3.6). Catalysed by 5'/3'-nucleotidase: surE.
* 2',3'-Cyclic UMP <=> 3'-UMP. 2',3'-Cyclic UMP + H2O <=> 3'-UMP (R03538, EC 3.1.4.16). Catalysed by 2',3'-cyclic-nucleotide 2'-phosphodiesterase: QUH67_05290.
* 3'-UMP <=> Uridine. 3'-UMP + H2O <=> Uridine + Orthophosphate (R01877, EC 3.1.3.6). Catalysed by 5'/3'-nucleotidase: surE.
* Cyanate <=> Carbamate. Cyanate + H+ + HCO3- <=> CO2 + Carbamate (R03546, EC 4.2.1.104). Catalysed by cyanate lyase: cynS (QUH67_24565).
* Carbamate <=> Carbamoyl phosphate. ATP + Carbamate <=> ADP + Carbamoyl phosphate (R01395, EC 6.3.5.5). Catalysed by carbamoyl-phosphate synthase large subunit: carB; carbamoyl-phosphate synthase small subunit: carA.
* Glutaminyl-tRNA <=> L-Glutamine. ATP + L-Glutamine + tRNA(Gln) <=> AMP + Diphosphate + Glutaminyl-tRNA (R03652, EC 6.1.1.18). Catalysed by glutaminyl-tRNA synthetase: QUH67_16750.
* Aminoacetone <=> Methylglyoxal. Aminoacetone + H2O + Oxygen <=> Methylglyoxal + Ammonia + Hydrogen peroxide (R02529, EC 1.4.3.21, 1.4.3.4). Catalysed by monoamine oxidase: QUH67_01465; primary-amine oxidase: QUH67_29100.
* Phylloquinone <=> Phylloquinol. Phylloquinone + NADH + H+ <=> Phylloquinol + NAD+ (R03816, EC 1.6.5.2). Catalysed by NAD(P)H dehydrogenase (quinone): wrbA.
* Glutaminyl-tRNA <=> L-Glutamyl-tRNA(Gln). Glutaminyl-tRNA + L-Glutamate + Orthophosphate + ADP <=> L-Glutamyl-tRNA(Gln) + L-Glutamine + ATP + H2O (R03905, EC 6.3.5.7). Catalysed by aspartyl-tRNA(Asn)/glutamyl-tRNA(Gln) amidotransferase subunit A: QUH67_22400, QUH67_32115; aspartyl-tRNA(Asn)/glutamyl-tRNA(Gln) amidotransferase subunit B: gatB (QUH67_15255); aspartyl-tRNA(Asn)/glutamyl-tRNA(Gln) amidotransferase subunit C: gatC (QUH67_15235).
* 2',3'-Cyclic CMP <=> 3'-CMP. 2',3'-Cyclic CMP + H2O <=> 3'-CMP (R03929, EC 3.1.4.16). Catalysed by 2',3'-cyclic-nucleotide 2'-phosphodiesterase: QUH67_05290.
* 3'-CMP <=> Cytidine. 3'-CMP + H2O <=> Cytidine + Orthophosphate (R02370, EC 3.1.3.6). Catalysed by 5'/3'-nucleotidase: surE.
* 3-Hydroxyisovaleryl-CoA <=> 3-Methylcrotonyl-CoA. 3-Hydroxyisovaleryl-CoA <=> 3-Methylcrotonyl-CoA + H2O (R04137, EC 4.2.1.17). Catalysed by enoyl-CoA hydratase: QUH67_12135; 3-hydroxyacyl-CoA dehydrogenase / enoyl-CoA hydratase / 3-hydroxybutyryl-CoA epimerase: QUH67_03425, QUH67_28715.
* (2S,3S)-3-Hydroxy-2-methylbutanoyl-CoA <=> 2-Methylacetoacetyl-CoA. (2S,3S)-3-Hydroxy-2-methylbutanoyl-CoA + NAD+ <=> 2-Methylacetoacetyl-CoA + NADH + H+ (R04203, EC 1.1.1.35). Catalysed by 3-hydroxyacyl-CoA dehydrogenase / enoyl-CoA hydratase / 3-hydroxybutyryl-CoA epimerase: QUH67_03425, QUH67_28715.
* (2S,3S)-3-Hydroxy-2-methylbutanoyl-CoA <=> 2-Methylbut-2-enoyl-CoA. (2S,3S)-3-Hydroxy-2-methylbutanoyl-CoA <=> 2-Methylbut-2-enoyl-CoA + H2O (R04204, EC 4.2.1.17). Catalysed by enoyl-CoA hydratase: QUH67_12135; 3-hydroxyacyl-CoA dehydrogenase / enoyl-CoA hydratase / 3-hydroxybutyryl-CoA epimerase: QUH67_03425, QUH67_28715.
* 2-Methylbut-2-enoyl-CoA <=> (S)-2-Methylbutanoyl-CoA. (S)-2-Methylbutanoyl-CoA + Acceptor <=> 2-Methylbut-2-enoyl-CoA + Reduced acceptor (R03172, EC 1.3.8.7). Catalysed by acyl-CoA dehydrogenase: QUH67_11715, QUH67_13795.
* 2-Pyrone-4,6-dicarboxylate <=> (1E)-4-Oxobut-1-ene-1,2,4-tricarboxylate. 2-Pyrone-4,6-dicarboxylate + H2O <=> (1E)-4-Oxobut-1-ene-1,2,4-tricarboxylate (R04277, EC 3.1.1.57). Catalysed by 2-pyrone-4,6-dicarboxylate lactonase: QUH67_21775.
* Phenylpropanoate <=> cis-3-(Carboxy-ethyl)-3,5-cyclo-hexadiene-1,2-diol. Phenylpropanoate + Oxygen + NADH + H+ <=> cis-3-(Carboxy-ethyl)-3,5-cyclo-hexadiene-1,2-diol + NAD+ (R06782, EC 1.14.12.19). Catalysed by 3-phenylpropionate/trans-cinnamate dioxygenase ferredoxin reductase component: QUH67_26535.
* 5-Hydroxyindoleacetaldehyde <=> 5-Hydroxyindoleacetate. 5-Hydroxyindoleacetaldehyde + NAD+ + H2O <=> 5-Hydroxyindoleacetate + H+ + NADH (R04903, EC 1.2.1.3). Catalysed by aldehyde dehydrogenase (NAD+): QUH67_06705, QUH67_26565.
* 5-Hydroxykynurenamine <=> 4,6-Dihydroxyquinoline. 5-Hydroxykynurenamine + H2O + Oxygen <=> 4,6-Dihydroxyquinoline + Ammonia + Hydrogen peroxide + H2O (R04908, EC 1.4.3.4). Catalysed by monoamine oxidase: QUH67_01465.
* L-Selenocystathionine <=> Selenohomocysteine. L-Selenocystathionine + H2O <=> Selenohomocysteine + Ammonia + Pyruvate (R04941, EC 4.4.1.13). Catalysed by cysteine-S-conjugate beta-lyase: QUH67_09605.
* Selenohomocysteine <=> L-Selenomethionine. Selenohomocysteine + 5-Methyltetrahydropteroyltri-L-glutamate <=> L-Selenomethionine + Tetrahydropteroyltri-L-glutamate (R09365, EC 2.1.1.13, 2.1.1.14). Catalysed by 5-methyltetrahydrofolate--homocysteine methyltransferase: metH; 5-methyltetrahydropteroyltriglutamate--homocysteine methyltransferase: QUH67_23965, QUH67_28925.
* L-Selenomethionine <=> Methaneselenol. L-Selenomethionine + H2O <=> Methaneselenol + Ammonia + 2-Oxobutanoate (R04770, EC 4.4.1.11). Catalysed by methionine-gamma-lyase: QUH67_13260.
* L-Selenomethionine <=> Selenomethionyl-tRNA(Met). ATP + L-Selenomethionine + tRNA(Met) <=> AMP + Diphosphate + Selenomethionyl-tRNA(Met) (R04773, EC 6.1.1.10). Catalysed by methionyl-tRNA synthetase: metG (QUH67_18075).
* 2',3'-Cyclic GMP <=> Guanosine 3'-phosphate. 2',3'-Cyclic GMP + H2O <=> Guanosine 3'-phosphate (R05135, EC 3.1.4.16). Catalysed by 2',3'-cyclic-nucleotide 2'-phosphodiesterase: QUH67_05290.
* Guanosine 3'-phosphate <=> Guanosine. Guanosine 3'-phosphate + H2O <=> Guanosine + Orthophosphate (R02148, EC 3.1.3.6). Catalysed by 5'/3'-nucleotidase: surE.
* Ethanol <=> Acetaldehyde. Ethanol + 2 Ferricytochrome c <=> 2 Ferrocytochrome c + Acetaldehyde + 2 H+ (R05198, EC 1.1.2.8). Catalysed by alcohol dehydrogenase (cytochrome c): QUH67_13215.
* trans-3-Chloroacrylic acid <=> trans-3-Chloroallyl aldehyde. trans-3-Chloroallyl aldehyde + H2O <=> trans-3-Chloroacrylic acid + 2 H+ (R05237, EC 1.2.1.3). Catalysed by aldehyde dehydrogenase (NAD+): QUH67_06705, QUH67_26565.
* trans-3-Chloroallyl aldehyde <=> trans-3-Chloro-2-propene-1-ol. trans-3-Chloro-2-propene-1-ol + NAD+ <=> trans-3-Chloroallyl aldehyde + NADH + H+ (R05233, EC 1.1.1.1). Catalysed by alcohol dehydrogenase: QUH67_26685; S-(hydroxymethyl)glutathione dehydrogenase / alcohol dehydrogenase: QUH67_13120, QUH67_14475, QUH67_31975; alcohol dehydrogenase, propanol-preferring: QUH67_26685, QUH67_17890, QUH67_20080.
* cis-3-Chloroacrylic acid <=> cis-3-Chloroallyl aldehyde. cis-3-Chloroallyl aldehyde + H2O <=> cis-3-Chloroacrylic acid + 2 H+ (R05238, EC 1.2.1.3). Catalysed by aldehyde dehydrogenase (NAD+): QUH67_06705, QUH67_26565.
* cis-3-Chloroallyl aldehyde <=> cis-3-Chloro-2-propene-1-ol. cis-3-Chloro-2-propene-1-ol + NAD+ <=> cis-3-Chloroallyl aldehyde + NADH + H+ (R05234, EC 1.1.1.1). Catalysed by alcohol dehydrogenase: QUH67_26685; S-(hydroxymethyl)glutathione dehydrogenase / alcohol dehydrogenase: QUH67_13120, QUH67_14475, QUH67_31975; alcohol dehydrogenase, propanol-preferring: QUH67_26685, QUH67_17890, QUH67_20080.
* Chloroacetic acid <=> Chloroacetaldehyde. Chloroacetaldehyde + NAD+ + H2O <=> Chloroacetic acid + NADH + H+ (R05286, EC 1.2.1.3). Catalysed by aldehyde dehydrogenase (NAD+): QUH67_06705, QUH67_26565.
* Chloroacetaldehyde <=> 2-Chloroethanol. 2-Chloroethanol + 2 Ferricytochrome c <=> Chloroacetaldehyde + 2 Ferrocytochrome c + 2 H+ (R05285, EC 1.1.2.8). Catalysed by alcohol dehydrogenase (cytochrome c): QUH67_13215.
* Chloroacetic acid <=> Glycolate. Chloroacetic acid + H2O <=> Glycolate + Hydrochloric acid (R05287, EC 3.8.1.2). Catalysed by 2-haloacid dehalogenase: QUH67_18910.
* 2-Chloromaleylacetate <=> 2-Maleylacetate. 2-Chloromaleylacetate + NADH <=> 2-Maleylacetate + NAD+ + Cl- (R05355, EC 1.3.1.32). Catalysed by maleylacetate reductase: QUH67_02880.
* Styrene <=> (S)-2-Phenyloxirane. Styrene + FADH2 + Oxygen <=> (S)-2-Phenyloxirane + FAD + H2O (R05488, EC 1.14.14.11). Catalysed by styrene monooxygenase reductase component: QUH67_05845.
* Cobalt-precorrin 3 <=> Cobalt-precorrin 4. Cobalt-precorrin 3 + S-Adenosyl-L-methionine <=> Cobalt-precorrin 4 + S-Adenosyl-L-homocysteine (R05809, EC 2.1.1.131). Catalysed by precorrin-3B C17-methyltransferase / cobalt-factor III methyltransferase: cobJ.
* L-Allothreonine <=> Glycine. L-Allothreonine <=> Glycine + Acetaldehyde (R06171, EC 4.1.2.48). Catalysed by threonine aldolase: QUH67_24425.
* (R,R)-Tartaric acid <=> 2-Hydroxy-3-oxosuccinate. (R,R)-Tartaric acid + NAD+ <=> 2-Hydroxy-3-oxosuccinate + NADH + H+ (R06180, EC 1.1.1.93). Catalysed by tartrate dehydrogenase/decarboxylase / D-malate dehydrogenase: QUH67_17060, QUH67_26225.
* Chlorophyll b <=> Chlorophyllide b. Chlorophyllide b + Phytyl diphosphate <=> Chlorophyll b + Diphosphate (R09067, EC 2.5.1.62). Catalysed by chlorophyll/bacteriochlorophyll a synthase: chlG.
* Linamarin <=> Acetone cyanohydrin. Linamarin + H2O <=> Acetone cyanohydrin + beta-D-Glucose (R10040, EC 3.2.1.21). Catalysed by beta-glucosidase: QUH67_03675, QUH67_24435.
* 2-Dehydro-3-deoxy-L-fuconate <=> 2,4-Diketo-3-deoxy-L-fuconate. 2-Dehydro-3-deoxy-L-fuconate + NAD+ <=> 2,4-Diketo-3-deoxy-L-fuconate + NADH + H+ (R10690, EC 1.1.1.434). Catalysed by 2-dehydro-3-deoxy-L-fuconate 4-dehydrogenase: QUH67_20875.
* (S)-2-Aminobutanoate <=> 2-Oxobutanoate. (S)-2-Aminobutanoate + 2-Oxoglutarate <=> 2-Oxobutanoate + L-Glutamate (R10991, EC 2.6.1.42). Catalysed by branched-chain amino acid aminotransferase: QUH67_29900.
* (S)-2-Aminobutanoate <=> gamma-L-Glutamyl-L-2-aminobutyrate. ATP + L-Glutamate + (S)-2-Aminobutanoate <=> ADP + Orthophosphate + gamma-L-Glutamyl-L-2-aminobutyrate (R10993, EC 6.3.2.2). Catalysed by glutamate---cysteine ligase: QUH67_03445.
* gamma-L-Glutamyl-L-2-aminobutyrate <=> Ophthalmate. ATP + gamma-L-Glutamyl-L-2-aminobutyrate + Glycine <=> ADP + Orthophosphate + Ophthalmate (R10994, EC 6.3.2.3). Catalysed by glutathione synthase: gshB.
* Acyl-[acyl-carrier protein] <=> Acyl phosphate. Acyl-[acyl-carrier protein] + Orthophosphate <=> Acyl phosphate + Acyl-carrier protein (R12240, EC 2.3.1.274). Catalysed by phosphate acyltransferase: plsX (QUH67_15690).
* Daidzin <=> Daidzein. Daidzin + H2O <=> Daidzein + beta-D-Glucose (R13051, EC 3.2.1.21). Catalysed by beta-glucosidase: QUH67_03675, QUH67_24435.
* Acyl-[acyl-carrier protein] + Malonyl-[acyl-carrier protein] <=> 3-Oxoacyl-[acyl-carrier protein] + CO2 + Acyl-carrier protein (R02768, EC 2.3.1.41). Catalysed by 3-oxoacyl-[acyl-carrier-protein] synthase I: fabB.

## Other genes on the map
* ccoN (QUH67_18000): cytochrome-c oxidase, cbb3-type subunit I [K00404; EC 7.1.1.9]
* ccoO (QUH67_18005): cytochrome-c oxidase, cbb3-type subunit II [K00405]
* ccoP (QUH67_18015): cytochrome-c oxidase, cbb3-type subunit III [K00406]
* QUH67_18010: cbb3-type cytochrome c oxidase subunit 3 [K00407]
* QUH67_08665: cytochrome c1 [K00410]
* petA (QUH67_08660): ubiquinol-cytochrome c reductase iron-sulfur subunit [K00411; EC 7.1.1.8]
* QUH67_03585: F0F1 ATP synthase subunit C [K02110]
* atpA (QUH67_02015): F-type H+/Na+-transporting ATPase subunit alpha [K02111; EC 7.1.2.2, 7.2.2.1]
* atpD (QUH67_02025): F-type H+/Na+-transporting ATPase subunit beta [K02112; EC 7.1.2.2, 7.2.2.1]
* ctaD (QUH67_03490): cytochrome c oxidase subunit I [K02274; EC 7.1.1.9]
* coxB (QUH67_03485): cytochrome c oxidase subunit II [K02275; EC 7.1.1.9]
* waaF (QUH67_25615): lipopolysaccharide heptosyltransferase II [K02843; EC 2.4.99.24]
* QUH67_28320: penicillin-binding protein 2 [K03587; EC 3.4.16.4]
* mtgA (QUH67_02965): peptidoglycan glycosyltransferase [K03814; EC 2.4.99.28]
* QUH67_08270: PDR/VanB family oxidoreductase [K03863]
* QUH67_34095: penicillin-binding protein 1A [K05366; EC 2.4.99.28, 3.4.16.4]
* pbpC (QUH67_18450): penicillin-binding protein 1C [K05367; EC 2.4.99.28]

The pathway described above: Metabolic pathways - Bradyrhizobium roseum
KEGG pathway bros01100
